6-gingerol analog biosynthesis (engineered) in an organism or community that the file does not name
Subsystem of R_gnavus (DriesClose/Validation-PaRMMoSaHN), a genome-scale metabolic model of an organism or community that the file does not name. It holds 38 reactions and 1 gene.

1. Butanoate:CoA ligase (AMP-forming), EC 6.2.1.3
   ATP + CoA + Butyrate → PPi + H+ + AMP + Butyryl-CoA  (cytosol)

2. Palmitate:CoA ligase (AMP-forming), EC 6.2.1.3
   ATP + CoA + Palmitate → PPi + H+ + AMP + Palmitoyl-CoA  (cytosol)

3. acyl-CoA oxidase (hexadecanoyl-CoA), peroxisomal, EC 1.3.3.6
   O2 + Palmitoyl-CoA → H2O2 + (2E)-Hexadecenoyl-CoA  (cytosol)
   Genes: BPNJPA_01080

4. FACOAL140(ISO), EC 6.2.1.3
   ATP + CoA + fa1 → PPi + AMP + fa1coa  (cytosol)

5. FACOAL150(anteiso), EC 6.2.1.3
   ATP + CoA + fa4 → PPi + AMP + fa4coa  (cytosol)

6. FACOAL150(ISO), EC 6.2.1.3
   ATP + CoA + fa3 → PPi + AMP + fa3coa  (cytosol)

7. FACOAL160(ISO), EC 6.2.1.3
   ATP + CoA + fa6 → PPi + AMP + fa6coa  (cytosol)

8. FACOAL170(anteiso), EC 6.2.1.3
   ATP + CoA + fa12 → PPi + AMP + fa12coa  (cytosol)

9. FACOAL170(ISO), EC 6.2.1.3
   ATP + CoA + fa11 → PPi + AMP + fa11coa  (cytosol)

10. acyl-coenzyme A ligase, EC 6.2.1.3
   ATP + CoA + Myristic acid → PPi + H+ + AMP + Myristoyl-CoA  (cytosol)

11. acyl-CoA oxidase, EC 1.3.3.6
   O2 + Myristoyl-CoA → H2O2 + (2E)-Tetradecenoyl-CoA  (cytosol)
   Genes: BPNJPA_01080

12. fatty-acid-CoA ligase (decanoate transport via vectoral Co-A coupling), EC 6.2.1.3
   ATP [cytosol] + CoA [cytosol] + H+ [extracellular space] + Decanoate [extracellular space] → PPi [cytosol] + 2 H+ [cytosol] + AMP [cytosol] + Decanoyl-CoA [cytosol]

13. acyl-CoA oxidase (decanoyl-CoA), peroxisomal, EC 1.3.3.6
   O2 + Decanoyl-CoA → H2O2 + (2E)-Decenoyl-CoA  (cytosol)
   Genes: BPNJPA_01080

14. fatty-acid-CoA ligase (dodecanoate transport via vectoral Co-A coupling), EC 6.2.1.3
   ATP [cytosol] + CoA [cytosol] + H+ [extracellular space] + ddca [extracellular space] → PPi [cytosol] + 2 H+ [cytosol] + AMP [cytosol] + Lauroyl-CoA [cytosol]

15. acyl-CoA oxidase (dodecanoyl-CoA), peroxisomal, EC 1.3.3.6
   O2 + Lauroyl-CoA → H2O2 + (2E)-Dodecenoyl-CoA  (cytosol)
   Genes: BPNJPA_01080

16. fatty-acid-CoA ligase (tetradecanoate transport via vectoral Co-A coupling), EC 6.2.1.3
   ATP [cytosol] + CoA [cytosol] + H+ [extracellular space] + Myristic acid [extracellular space] → PPi [cytosol] + 2 H+ [cytosol] + AMP [cytosol] + Myristoyl-CoA [cytosol]

17. fatty-acid-CoA ligase (tetradecenoate transport via vectoral Co-A coupling), EC 6.2.1.3
   ATP [cytosol] + CoA [cytosol] + H+ [extracellular space] + tetradecenoate [extracellular space] → PPi [cytosol] + H+ [cytosol] + AMP [cytosol] + Tetradecenoyl-CoA [cytosol]

18. fatty-acid-CoA ligase (hexadecanoate transport via vectoral Co-A coupling), EC 6.2.1.3
   ATP [cytosol] + CoA [cytosol] + H+ [extracellular space] + Palmitate [extracellular space] → PPi [cytosol] + 2 H+ [cytosol] + AMP [cytosol] + Palmitoyl-CoA [cytosol]

19. fatty-acid-CoA ligase (hexadecenoate transport via vectoral Co-A coupling), EC 6.2.1.3
   ATP [cytosol] + CoA [cytosol] + H+ [extracellular space] + hexadecenoate [extracellular space] → PPi [cytosol] + H+ [cytosol] + AMP [cytosol] + Hexadecenoyl-CoA [cytosol]

20. fatty-acid-CoA ligase (octadecanoate transport via vectoral Co-A coupling), EC 6.2.1.3
   ATP [cytosol] + CoA [cytosol] + H+ [extracellular space] + ocdca [extracellular space] → PPi [cytosol] + 2 H+ [cytosol] + AMP [cytosol] + strcoa [cytosol]

21. acyl-CoA oxidase (octadecanoyl-CoA), peroxisomal, EC 1.3.3.6
   H+ + O2 + strcoa → H2O2 + (2E)-Octadecenoyl-CoA  (cytosol)
   Genes: BPNJPA_01080

22. fatty-acid-CoA ligase (octadecenoate transport via vectoral Co-A coupling), EC 6.2.1.3
   ATP [cytosol] + CoA [cytosol] + H+ [extracellular space] + octadecenoate [extracellular space] → PPi [cytosol] + H+ [cytosol] + AMP [cytosol] + Octadecenoyl-CoA [cytosol]

23. fatty-acid-CoA ligase (hexanoate transport via vectoral Co-A coupling), EC 6.2.1.3
   ATP [cytosol] + CoA [cytosol] + H+ [extracellular space] + Hexanoate [extracellular space] → PPi [cytosol] + 2 H+ [cytosol] + AMP [cytosol] + Hexanoyl-CoA [cytosol]

24. fatty-acid-CoA ligase (octanoate transport via vectoral Co-A coupling), EC 6.2.1.3
   ATP [cytosol] + CoA [cytosol] + H+ [extracellular space] + octanoate [extracellular space] → PPi [cytosol] + 2 H+ [cytosol] + AMP [cytosol] + Octanoyl-CoA [cytosol]

25. octanoyl-CoA ligase, EC 6.2.1.3
   ATP + CoA + octanoate → PPi + H+ + AMP + Octanoyl-CoA  (cytosol)

26. fatty-acid--CoA ligase (octadecynoate), EC 6.2.1.3
   ATP + CoA + octadecynoate → PPi + AMP + Octadecynoyl-CoA  (cytosol)

27. acyl-coenzyme A ligase, EC 6.2.1.3
   ATP + CoA + ocdca → PPi + H+ + AMP + strcoa  (cytosol)

28. acyl-coenzyme A ligase, EC 6.2.1.3
   ATP + CoA + ddca → PPi + H+ + AMP + Lauroyl-CoA  (cytosol)

29. fatty-acid--CoA ligase (decanoate), peroxisomal, EC 6.2.1.3
   ATP + CoA + Decanoate → PPi + H+ + AMP + Decanoyl-CoA  (cytosol)

30. fatty-acid--CoA ligase (Iso-C16:1), EC 6.2.1.3
   ATP + CoA + Fatty acid (Iso-C16:1) ⇌ PPi + H+ + AMP + Iso-C16:1 CoA  (cytosol)

31. fatty-acid--CoA ligase (anteiso-C17:1), EC 6.2.1.3
   ATP + CoA + Fatty acid (Anteiso-C17:1) ⇌ PPi + H+ + AMP + Anteiso-C17:1 CoA  (cytosol)

32. fatty-acid--CoA ligase (Iso-C17:1), EC 6.2.1.3
   ATP + CoA + Fatty acid (Iso-C17:1) ⇌ PPi + H+ + AMP + Iso-C17:1 CoA  (cytosol)

33. fatty-acid--CoA ligase (Iso-C14:0), EC 6.2.1.3
   ATP + CoA + fa1 → PPi + AMP + Iso-C14:0 CoA  (cytosol)

34. fatty-acid--CoA ligase (anteiso-C15:0), EC 6.2.1.3
   ATP + CoA + fa4 → PPi + AMP + Anteiso-C15:0 CoA  (cytosol)

35. fatty-acid--CoA ligase (Iso-C15:0), EC 6.2.1.3
   ATP + CoA + fa3 → PPi + AMP + Iso-C15:0 CoA  (cytosol)

36. fatty-acid--CoA ligase (Iso-C16:0), EC 6.2.1.3
   ATP + CoA + fa6 → PPi + AMP + Iso-C16:0 CoA  (cytosol)

37. fatty-acid--CoA ligase (Iso-C17:0), EC 6.2.1.3
   ATP + CoA + fa11 → PPi + AMP + Iso-C17:0 CoA  (cytosol)

38. acyl coa transferase (c18:1(c9)), EC 6.2.1.3
   ATP + CoA + Oleate → PPi + H+ + AMP + cis-octadec-9-enoyl-coa  (cytosol)